Peptidoglycan biosynthesis in an organism or community that the file does not name
Subsystem of GCF_964065435.1_Pediococcus_parvulus_CIRM-BIA2501_protein_gapfilled_noO2_appliedMedium (Shinzen31/content), a genome-scale metabolic model of an organism or community that the file does not name. It holds 8 reactions and 5 genes.
The model file names no subsystems; reactions are grouped by the subsystem or pathway that their identifiers have in BiGG, VMH, KEGG or MetaCyc, so a group may be only a fragment of its pathway.

1. UDP-N-acetylmuramoyl-L-alanyl-gamma-D-glutamyl-meso-2,6-diaminopimeloyl-D-alanyl-D-alanine:undecaprenyl-phosphate phospho-N-acetylmuramoyl-pentapeptide-transferase (rxn03904_c0), EC 2.7.8.13
   UDP-N-acetylmuramoyl-L-alanyl-D-glutamyl-6-carboxy-L-lysyl-D-alanyl- D-alanine + Undecaprenylphosphate <=> Undecaprenyl-diphospho-N-acetylmuramoyl-L-alanyl-D-glutamyl-meso-2-6-diaminopimeloyl-D-alanyl-D-alanine + UMP  (cytosol)
   Genes: WP_057783937.1

2. UDPMurAc(oyl-L-Ala-D-gamma-Glu-L-Lys-D-Ala-D-Ala):undecaprenyl-phosphate phospho-N-acetylmuramoyl-pentapeptide-transferase (rxn03903_c0), EC 2.7.8.13
   Undecaprenylphosphate + UDPMurAc(oyl-L-Ala-D-gamma-Glu-L-Lys-D-Ala-D-Ala) <=> UMP + MurAc(oyl-L-Ala-D-gamma-Glu-L-Lys-D-Ala-D-Ala)-diphospho- undecaprenol  (cytosol)
   Genes: WP_057783937.1

3. UDP-N-acetyl-D-glucosamine:N-acetyl-alpha-D-muramyl(oyl-L-Ala-gamma-D-Glu-L-Lys-D-Ala-D-Ala)-diphosphoundecaprenol 4-beta-N-acetylglucosaminlytransferase (rxn03933_c0), EC 2.4.1.227
   UDP-N-acetylglucosamine + MurAc(oyl-L-Ala-D-gamma-Glu-L-Lys-D-Ala-D-Ala)-diphospho- undecaprenol <=> UDP + Undecaprenyl-diphospho-N-acetylmuramoyl-(N-acetylglucosamine)-L-alanyl-gamma-D-glutamyl-L-lysyl-D-alanyl-D-alanine  (cytosol)
   Genes: WP_057783932.1

4. Undecaprenyl-diphospho-N-acetylmuramoyl-(N-acetylglucosamine)-L-alanyl-gamma-D-glutamyl-L-lysyl-D-alanyl-D-alanine:ammonia ligase (ADP-forming) (rxn03407_c0), EC 6.3.5.-
   ATP + NH3 + Undecaprenyl-diphospho-N-acetylmuramoyl-(N-acetylglucosamine)-L-alanyl-gamma-D-glutamyl-L-lysyl-D-alanyl-D-alanine => Undecaprenyl-diphospho-N-acetylmuramoyl-(N-acetylglucosamine)-L-alanyl-D-isoglutaminyl-L-lysyl-D-alanyl-D-alanine + ADP + Phosphate + H+  (cytosol)
   Genes: WP_057783459.1

5. UDP-N-acetyl-D-glucosamine:undecaprenyl-diphospho-N-acetylmuramoyl-L-alanyl-gamma-D-glutamyl-meso-2,6-diaminopimeloyl-D-alanyl-D-alanine 4-beta-N-acetylglucosaminlytransferase (rxn03408_c0), EC 2.4.1.227
   UDP-N-acetylglucosamine + Undecaprenyl-diphospho-N-acetylmuramoyl-L-alanyl-D-glutamyl-meso-2-6-diaminopimeloyl-D-alanyl-D-alanine <=> UDP + Undecaprenyl-diphospho-N-acetylmuramoyl--N-acetylglucosamine-L-ala-D-glu-meso-2-6-diaminopimeloyl-D-ala-D-ala  (cytosol)
   Genes: WP_057783932.1

6. UDP-N-acetylmuramoyl-L-alanyl-D-glutamyl-L-lysine:alanyl-D-alanine (rxn03141_c0), EC 6.3.2.10
   Ala-Ala + UDP-N-acetylmuramoyl-L-alanyl-gamma-D-glutamyl-L-lysine + ATP => ADP + Phosphate + H+ + UDPMurAc(oyl-L-Ala-D-gamma-Glu-L-Lys-D-Ala-D-Ala)  (cytosol)
   Genes: WP_367365419.1

7. UDP-N-acetylmuramoyl-L-alanyl-D-glutamate:L-lysine gamma-ligase (ADP-forming) (rxn02009_c0), EC 6.3.2.7
   L-Lysine + UDP-N-acetylmuramoyl-L-alanyl-D-glutamate + ATP => UDP-N-acetylmuramoyl-L-alanyl-D-glutamyl-L-lysine + ADP + Phosphate + H+  (cytosol)
   Genes: WP_057783044.1

8. [poly-N-acetyl-D-glucosaminyl-(1->4)-(N-acetyl-D-muramoylpentapeptide)]-diphosphoundecaprenol:[N-acetyl-D-glucosaminyl-(1->4)-N-acetyl-D-muramoylpentapeptide]-diphosphoundecaprenol polysaccharidetransferase (rxn06718_c0), EC 2.4.1.129
   Bactoprenyl diphosphate => Undecaprenyl-diphospho-N-acetylmuramoyl--N-acetylglucosamine-L-ala-D-glu-meso-2-6-diaminopimeloyl-D-ala-D-ala  (cytosol)
   MetaNetX MNXR135335, MNXR139283

Genes: WP_057783932.1, WP_057783937.1, WP_367365419.1, WP_057783044.1, WP_057783459.1